Plant polysaccharide degradation in Escherichia coli TA143
Subsystem of AGORA2 Escherichia coli TA143, a genome-scale metabolic model of Escherichia coli TA143, version 2.01. It holds 3 reactions and 1 gene.

reaction | equation | compartment | EC | gene rule | PMID
a-galactosidase (melibiose) | H2O + Melibiose => D-Galactose + D-glucose | cytosol | 3.2.1.22 | ECMG_RS01475 | -
a-galactosidase (stachyose) | H2O + Stachyose <=> D-Galactose + Raffinose | cytosol | 3.2.1.22 | ECMG_RS01475 | -
Raffinose galactohydrolase | H2O + Raffinose => D-Galactose + Sucrose | cytosol | 3.2.1.22 | ECMG_RS01475 | -